One subsystem of 99656.0 (lanl/friendlyNets), a genome-scale metabolic model of [Clostridium] fimetarium: 15 reactions and 13 genes.
The model file names no subsystems; reactions are grouped by the subsystem or pathway that their identifiers have in BiGG, VMH, KEGG or MetaCyc, so a group may be only a fragment of its pathway.

1. 5-Dehydro-4-deoxy-D-glucuronate ketol-isomerase, EC 5.3.1.17
   5-Dehydro-4-deoxy-D-glucuronate <=> 2,5-Diketo-3-deoxy-D-gluconate  (cytosol)
   Genes: MCM1406711.1

2. 2-Dehydro-3-deoxy-D-gluconate:NAD+ 5-oxidoreductase, EC 1.1.1.125, 1.1.1.127
   2-keto-3-deoxygluconate + NAD <=> NADH + H+ + 2,5-Diketo-3-deoxy-D-gluconate  (cytosol)
   Genes: MCM1406709.1

3. D-xylose aldose-ketose-isomerase, EC 5.3.1.5
   Xylose <=> D-Lyxulose  (cytosol)
   Genes: MCM1405075.1

4. ATP:D-xylulose 5-phosphotransferase, EC 2.7.1.17
   D-Lyxulose + ATP => D-Xylulose5-phosphate + ADP + H+  (cytosol)
   Genes: MCM1405035.1

5. D-Galacturonate aldose-ketose-isomerase, EC 5.3.1.12
   D-Galacturonate <=> D-Tagaturonate  (cytosol)
   Genes: MCM1405025.1

6. D-Altronate:NAD+ 3-oxidoreductase, EC 1.1.1.58
   D-Altronate + NAD <=> NADH + H+ + D-Tagaturonate  (cytosol)
   Genes: MCM1405027.1

7. D-Galacturonate aldose-ketose-isomerase, EC 5.3.1.12
   galacturonate <=> D-Tagaturonate  (cytosol)
   Genes: MCM1405025.1

8. ATP:L-xylulose 1-phosphotransferase, EC 2.7.1.5
   L-Lyxulose + ATP => L-Xylulose 1-phosphate + ADP + H+  (cytosol)
   Genes: MCM1405009.1

9. D-altronate hydro-lyase (2-dehydro-3-deoxy-D-gluconate-forming), EC 4.2.1.7
   D-Altronate => H2O + 2-keto-3-deoxygluconate  (cytosol)
   Genes: MCM1405028.1

10. D-Mannonate:NAD+ 5-oxidoreductase, EC 1.1.1.57
   D-Mannonate + NAD <=> D-Fructuronate + NADH + H+  (cytosol)
   Genes: MCM1405382.1

11. D-glucuronate aldose-ketose-isomerase, EC 5.3.1.12
   Glucuronate <=> D-Fructuronate  (cytosol)
   Genes: MCM1405025.1

12. D-mannonate hydro-lyase, EC 4.2.1.8
   D-Mannonate => H2O + 2-keto-3-deoxygluconate  (cytosol)
   Genes: MCM1405381.1

13. L-lyxose aldose-ketose-isomerase, EC 5.3.1.-
   L-Lyxulose <=> L-Lyxose  (cytosol)
   Genes: MCM1405008.1 or MCM1406109.1

14. UTP:alpha-D-glucose-1-phosphate uridylyltransferase, EC 2.7.7.9
   UTP + Glucose-1-phosphate => PPi + UDP-glucose  (cytosol)

15. UDP-glucose:NAD+ 6-oxidoreductase, EC 1.1.1.22
   2 NAD + UDP-glucose + H2O <=> 2 NADH + UDPglucuronate + 3 H+  (cytosol)
   Genes: MCM1404845.1

Genes: MCM1404845.1, MCM1405035.1, MCM1406711.1, MCM1405075.1, MCM1406709.1, MCM1405025.1, MCM1405027.1, MCM1405009.1, MCM1405028.1, MCM1405382.1, MCM1405381.1, MCM1405008.1, MCM1406109.1

Subsystem: Pentose and glucuronate interconversions